Acyl-CoA hydrolysis in Homo sapiens
Subsystem of blankName (kaist-sbml/BtaSBML2964), a genome-scale metabolic model of Homo sapiens. It holds 64 reactions and 8 genes.

1. MAR00154, EC 3.1.2.2
   H2O + propanoyl-CoA -> CoA + H+ + propanoate  (cytosol)
   Genes: ACOT7 or ACOT2 or ACOT9 or BAAT or ACOT4 or ACOT1 or ACOT6
   Evidence: PMID 11013297, 11013297
   Rhea 40104, 40103

2. MAR00189, EC 3.1.2.2
   H2O + lauroyl-CoA -> CoA + H+ + lauric acid  (cytosol)
   Genes: ACOT7 or ACOT2 or BAAT or ACOT4 or ACOT1 or ACOT6

3. MAR00193, EC 3.1.2.2
   H2O + tridecanoyl-CoA -> CoA + H+ + tridecylic acid  (cytosol)
   Genes: ACOT7 or ACOT2 or BAAT or ACOT4 or ACOT1 or ACOT6

4. MAR00197, EC 3.1.2.2
   H2O + myristoyl-CoA -> CoA + H+ + myristic acid  (cytosol)
   Genes: ACOT7 or ACOT2 or BAAT or ACOT4 or ACOT1 or ACOT6

5. MAR00201, EC 3.1.2.2
   (9E)-tetradecenoyl-CoA + H2O -> (9E)-tetradecenoic acid + CoA + H+  (cytosol)
   Genes: ACOT7 or ACOT2 or BAAT or ACOT4 or ACOT1 or ACOT6

6. MAR00206, EC 3.1.2.2
   (7Z)-tetradecenoyl-CoA + H2O -> (7Z)-tetradecenoic acid + CoA + H+  (cytosol)
   Genes: ACOT7 or ACOT2 or BAAT or ACOT4 or ACOT1 or ACOT6

7. MAR00210, EC 3.1.2.2
   5-tetradecenoyl-CoA + H2O -> CoA + H+ + physeteric acid  (cytosol)
   Genes: ACOT7 or ACOT2 or BAAT or ACOT4 or ACOT1 or ACOT6

8. MAR00214, EC 3.1.2.2
   H2O + pentadecanoyl-CoA -> CoA + H+ + pentadecylic acid  (cytosol)
   Genes: ACOT7 or ACOT2 or BAAT or ACOT4 or ACOT1 or ACOT6

9. palmitoyl-CoA hydrolase, EC 3.1.2.2
   H2O + palmitoyl-CoA -> CoA + H+ + palmitate  (cytosol)
   Genes: ACOT7 or ACOT2 or BAAT or ACOT4 or ACOT1 or ACOT6
   KEGG R01274

10. MAR00230, EC 3.1.2.2
   H2O + palmitoleoyl-CoA -> CoA + H+ + palmitolate  (cytosol)
   Genes: ACOT7 or ACOT2 or BAAT or ACOT4 or ACOT1 or ACOT6

11. MAR00234, EC 3.1.2.2
   7-hexadecenoyl-CoA + H2O -> 7-palmitoleic acid + CoA + H+  (cytosol)
   Genes: ACOT7 or ACOT2 or BAAT or ACOT4 or ACOT1 or ACOT6

12. MAR00238, EC 3.1.2.2
   H2O + heptadecanoyl-CoA -> CoA + H+ + margaric acid  (cytosol)
   Genes: ACOT7 or ACOT2 or BAAT or ACOT4 or ACOT1 or ACOT6

13. MAR00242, EC 3.1.2.2
   (10Z)-heptadecenoyl-CoA + H2O -> (10Z)-heptadecenoic acid + CoA + H+  (cytosol)
   Genes: ACOT7 or ACOT2 or BAAT or ACOT4 or ACOT1 or ACOT6

14. MAR00246, EC 3.1.2.2
   9-heptadecenoyl-CoA + H2O -> 9-heptadecylenic acid + CoA + H+  (cytosol)
   Genes: ACOT7 or ACOT2 or BAAT or ACOT4 or ACOT1 or ACOT6

15. stearoyl-CoA hydrolase, EC 3.1.2.2
   H2O + stearoyl-CoA -> CoA + H+ + stearate  (cytosol)
   Genes: ACOT7 or ACOT2 or BAAT or ACOT4 or ACOT1 or ACOT6
   Evidence: PMID 10092594, 9153233, 16103133, 16940157, 16103133, 16940157, 10578051, 16103133, 16940157, 16103133, 16940157, 16103133, 16940157, 16940157
   KEGG R08174; MetaNetX MNXR99133

16. MAR00256, EC 3.1.2.2
   (13Z)-octadecenoyl-CoA + H2O -> (13Z)-octadecenoic acid + CoA + H+  (cytosol)
   Genes: ACOT7 or ACOT2 or BAAT or ACOT4 or ACOT1 or ACOT6

17. MAR00260, EC 3.1.2.2
   cis-vaccenoyl-CoA + H2O -> cis-vaccenic acid + CoA + H+  (cytosol)
   Genes: ACOT7 or ACOT2 or BAAT or ACOT4 or ACOT1 or ACOT6

18. MAR00264, EC 3.1.2.2
   H2O + oleoyl-CoA -> CoA + H+ + oleate  (cytosol)
   Genes: ACOT7 or ACOT2 or BAAT or ACOT4 or ACOT1 or ACOT6
   MetaNetX MNXR99134

19. MAR00268, EC 3.1.2.2
   (9E)-octadecenoyl-CoA + H2O -> CoA + elaidate + H+  (cytosol)
   Genes: ACOT7 or ACOT2 or BAAT or ACOT4 or ACOT1 or ACOT6

20. MAR00272, EC 3.1.2.2
   (7Z)-octadecenoyl-CoA + H2O -> (7Z)-octadecenoic acid + CoA + H+  (cytosol)
   Genes: ACOT7 or ACOT2 or BAAT or ACOT4 or ACOT1 or ACOT6

21. MAR00276, EC 3.1.2.2
   (6Z,9Z)-octadecadienoyl-CoA + H2O -> (6Z,9Z)-octadecadienoic acid + CoA + H+  (cytosol)
   Genes: ACOT7 or ACOT2 or BAAT or ACOT4 or ACOT1 or ACOT6

22. MAR00280, EC 3.1.2.2
   H2O + nonadecanoyl-CoA -> CoA + H+ + nonadecylic acid  (cytosol)
   Genes: ACOT7 or ACOT2 or BAAT or ACOT4 or ACOT1 or ACOT6

23. Icosanoyl-CoA hydrolase, EC 3.1.2.2
   eicosanoyl-CoA + H2O -> CoA + eicosanoate + H+  (cytosol)
   Genes: ACOT7 or ACOT2 or BAAT or ACOT4 or ACOT1 or ACOT6
   Evidence: PMID 10092594, 9153233, 16103133, 16940157, 16103133, 16940157, 10578051, 16103133, 16940157, 16103133, 16940157, 16103133, 16940157, 16940157
   Rhea 40148, 40147; KEGG R08175; MetaNetX MNXR103462

24. MAR00290, EC 3.1.2.2
   (13Z)-eicosenoyl-CoA + H2O -> (13Z)-eicosenoic acid + CoA + H+  (cytosol)
   Genes: ACOT7 or ACOT2 or BAAT or ACOT4 or ACOT1 or ACOT6

25. MAR00294, EC 3.1.2.2
   (11Z)-eicosenoyl-CoA + H2O -> cis-gondoic acid + CoA + H+  (cytosol)
   Genes: ACOT7 or ACOT2 or BAAT or ACOT4 or ACOT1 or ACOT6
   KEGG R08186; MetaNetX MNXR103844

26. MAR00298, EC 3.1.2.2
   9-eicosenoyl-CoA + H2O -> 9-eicosenoic acid + CoA + H+  (cytosol)
   Genes: ACOT7 or ACOT2 or BAAT or ACOT4 or ACOT1 or ACOT6

27. MAR00302, EC 3.1.2.2
   (8Z,11Z)-eicosadienoyl-CoA + H2O -> 8,11-eicosadienoic acid + CoA + H+  (cytosol)
   Genes: ACOT7 or ACOT2 or BAAT or ACOT4 or ACOT1 or ACOT6

28. MAR00306, EC 3.1.2.2
   (5Z,8Z,11Z)-eicosatrienoyl-CoA + H2O -> CoA + H+ + mead acid  (cytosol)
   Genes: ACOT7 or ACOT2 or BAAT or ACOT4 or ACOT1 or ACOT6

29. MAR00310, EC 3.1.2.2
   H2O + heneicosanoyl-CoA -> CoA + H+ + henicosanoic acid  (cytosol)
   Genes: ACOT7 or ACOT2 or BAAT or ACOT4 or ACOT1 or ACOT6

30. MAR00314, EC 3.1.2.2
   docosanoyl-CoA + H2O -> behenic acid + CoA + H+  (cytosol)
   Genes: ACOT7 or ACOT2 or BAAT or ACOT4 or ACOT1 or ACOT6
   Evidence: PMID 10092594, 9153233, 16103133, 16940157, 16103133, 16940157, 10578051, 16103133, 16940157, 16103133, 16940157, 16103133, 16940157, 16940157
   KEGG R08184; MetaNetX MNXR103463

31. MAR00320, EC 3.1.2.2
   (13Z)-docosenoyl-CoA + H2O -> cis-erucic acid + CoA + H+  (cytosol)
   Genes: ACOT7 or ACOT2 or BAAT or ACOT4 or ACOT1 or ACOT6
   KEGG R08187; MetaNetX MNXR103845

32. MAR00324, EC 3.1.2.2
   (11Z)-docosenoyl-CoA + H2O -> cis-cetoleic acid + CoA + H+  (cytosol)
   Genes: ACOT7 or ACOT2 or BAAT or ACOT4 or ACOT1 or ACOT6

33. MAR00328, EC 3.1.2.2
   H2O + tricosanoyl-CoA -> CoA + H+ + tricosanoic acid  (cytosol)
   Genes: ACOT7 or ACOT2 or BAAT or ACOT4 or ACOT1 or ACOT6

34. MAR00332, EC 3.1.2.2
   H2O + tetracosanoyl-CoA -> CoA + H+ + lignocerate  (cytosol)
   Genes: ACOT7 or ACOT2 or BAAT or ACOT4 or ACOT1 or ACOT6
   Evidence: PMID 10092594, 9153233, 16103133, 16940157, 16103133, 16940157, 10578051, 16103133, 16940157, 16103133, 16940157, 16103133, 16940157, 16940157
   KEGG R08185; MetaNetX MNXR103464, MNXR111757

35. MAR00338, EC 3.1.2.2
   (15Z)-tetracosenoyl-CoA + H2O -> CoA + H+ + nervonic acid  (cytosol)
   Genes: ACOT7 or ACOT2 or BAAT or ACOT4 or ACOT1 or ACOT6
   KEGG R08188; MetaNetX MNXR103843

36. MAR00342, EC 3.1.2.2
   H2O + hexacosanoyl-CoA -> cerotic acid + CoA + H+  (cytosol)
   Genes: ACOT7 or ACOT2 or BAAT or ACOT4 or ACOT1 or ACOT6

37. MAR00346, EC 3.1.2.2
   H2O + hexacosenoyl-CoA -> CoA + H+ + ximenic acid  (cytosol)
   Genes: ACOT7 or ACOT2 or BAAT or ACOT4 or ACOT1 or ACOT6

38. MAR00350, EC 3.1.2.2
   H2O + linolenoyl-CoA -> CoA + H+ + linolenate  (cytosol)
   Genes: ACOT7 or ACOT2 or BAAT or ACOT4 or ACOT1 or ACOT6
   KEGG R08178

39. MAR00354, EC 3.1.2.2
   (6Z,9Z,12Z,15Z)-octadecatetraenoyl-CoA + H2O -> CoA + H+ + stearidonic acid  (cytosol)
   Genes: ACOT7 or ACOT2 or BAAT or ACOT4 or ACOT1 or ACOT6

40. MAR00358, EC 3.1.2.2
   (8Z,11Z,14Z,17Z)-eicosatetraenoyl-CoA + H2O -> CoA + H+ + omega-3-arachidonic acid  (cytosol)
   Genes: ACOT7 or ACOT2 or BAAT or ACOT4 or ACOT1 or ACOT6

41. (5Z,8Z,11Z,14Z,17Z)-icosapentaenoyl-CoA hydrolase, EC 3.1.2.2
   (5Z,8Z,11Z,14Z,17Z)-eicosapentaenoyl-CoA + H2O -> CoA + EPA + H+  (cytosol)
   Genes: ACOT7 or ACOT2 or BAAT or ACOT4 or ACOT1 or ACOT6
   KEGG R08179

42. MAR00366, EC 3.1.2.2
   (7Z,10Z,13Z,16Z,19Z)-docosapentaenoyl-CoA + H2O -> CoA + DPA + H+  (cytosol)
   Genes: ACOT7 or ACOT2 or BAAT or ACOT4 or ACOT1 or ACOT6
   KEGG R08189

43. MAR00370, EC 3.1.2.2
   (9Z,12Z,15Z,18Z,21Z)-tetracosapentaenoyl-CoA + H2O -> (9Z,12Z,15Z,18Z,21Z)-TPA + CoA + H+  (cytosol)
   Genes: ACOT7 or ACOT2 or BAAT or ACOT4 or ACOT1 or ACOT6

44. MAR00374, EC 3.1.2.2
   (6Z,9Z,12Z,15Z,18Z,21Z)-tetracosahexaenoyl-CoA + H2O -> (6Z,9Z,12Z,15Z,18Z,21Z)-THA + CoA + H+  (cytosol)
   Genes: ACOT7 or ACOT2 or BAAT or ACOT4 or ACOT1 or ACOT6

45. MAR00378, EC 3.1.2.2
   (4Z,7Z,10Z,13Z,16Z,19Z)-docosahexaenoyl-CoA + H2O -> CoA + DHA + H+  (cytosol)
   Genes: ACOT7 or ACOT2 or BAAT or ACOT4 or ACOT1 or ACOT6
   KEGG R08180

46. MAR00382, EC 3.1.2.2
   (11Z,14Z,17Z)-eicosatrienoyl-CoA + H2O -> (11Z,14Z,17Z)-eicosatrienoic acid + CoA + H+  (cytosol)
   Genes: ACOT7 or ACOT2 or BAAT or ACOT4 or ACOT1 or ACOT6
   KEGG R08192

47. MAR00386, EC 3.1.2.2
   13,16,19-docosatrienoyl-CoA + H2O -> 13,16,19-docosatrienoic acid + CoA + H+  (cytosol)
   Genes: ACOT7 or ACOT2 or BAAT or ACOT4 or ACOT1 or ACOT6

48. MAR00390, EC 3.1.2.2
   10,13,16,19-docosatetraenoyl-CoA + H2O -> 10,13,16,19-docosatetraenoic acid + CoA + H+  (cytosol)
   Genes: ACOT7 or ACOT2 or BAAT or ACOT4 or ACOT1 or ACOT6

49. MAR00394, EC 3.1.2.2
   12,15,18,21-tetracosatetraenoyl-CoA + H2O -> 12,15,18,21-tetracosatetraenoic acid + CoA + H+  (cytosol)
   Genes: ACOT7 or ACOT2 or BAAT or ACOT4 or ACOT1 or ACOT6

50. Linoleoyl-CoA hydrolase, EC 3.1.2.2
   H2O + linoleoyl-CoA -> CoA + H+ + linoleate  (cytosol)
   Genes: ACOT7 or ACOT2 or BAAT or ACOT4 or ACOT1 or ACOT6
   KEGG R08177

51. MAR00402, EC 3.1.2.2
   gamma-linolenoyl-CoA + H2O -> CoA + gamma-linolenate + H+  (cytosol)
   Genes: ACOT7 or ACOT2 or BAAT or ACOT4 or ACOT1 or ACOT6
   KEGG R08181

52. MAR00406, EC 3.1.2.2
   dihomo-gamma-linolenoyl-CoA + H2O -> CoA + dihomo-gamma-linolenate + H+  (cytosol)
   Genes: ACOT7 or ACOT2 or BAAT or ACOT4 or ACOT1 or ACOT6
   KEGG R08182

53. MAR00410, EC 3.1.2.2
   arachidonyl-CoA + H2O -> arachidonate + CoA + H+  (cytosol)
   Genes: ACOT7 or ACOT2 or BAAT or ACOT4 or ACOT1 or ACOT6
   KEGG R08183

54. MAR00414, EC 3.1.2.2
   (7Z,10Z,13Z,16Z)-docosatetraenoyl-CoA + H2O -> adrenic acid + CoA + H+  (cytosol)
   Genes: ACOT7 or ACOT2 or BAAT or ACOT4 or ACOT1 or ACOT6
   KEGG R08191

55. MAR00418, EC 3.1.2.2
   (9Z,12Z,15Z,18Z)-tetracosatetraenoyl-CoA + H2O -> (9Z,12Z,15Z,18Z)-TTA + CoA + H+  (cytosol)
   Genes: ACOT7 or ACOT2 or BAAT or ACOT4 or ACOT1 or ACOT6

56. MAR00422, EC 3.1.2.2
   (6Z,9Z,12Z,15Z,18Z)-tetracosapentaenoyl-CoA + H2O -> (6Z,9Z,12Z,15Z,18Z)-TPA + CoA + H+  (cytosol)
   Genes: ACOT7 or ACOT2 or BAAT or ACOT4 or ACOT1 or ACOT6

57. MAR00426, EC 3.1.2.2
   (4Z,7Z,10Z,13Z,16Z)-docosapentaenoyl-CoA + H2O -> (4Z,7Z,10Z,13Z,16Z)-DPA + CoA + H+  (cytosol)
   Genes: ACOT7 or ACOT2 or BAAT or ACOT4 or ACOT1 or ACOT6

58. MAR00430, EC 3.1.2.2
   (11Z,14Z)-eicosadienoyl-CoA + H2O -> (11Z,14Z)-eicosadienoic acid + CoA + H+  (cytosol)
   Genes: ACOT7 or ACOT2 or BAAT or ACOT4 or ACOT1 or ACOT6
   KEGG R08190

59. MAR00434, EC 3.1.2.2
   (13Z,16Z)-docosadienoyl-CoA + H2O -> (13Z,16Z)-docosadienoic acid + CoA + H+  (cytosol)
   Genes: ACOT7 or ACOT2 or BAAT or ACOT4 or ACOT1 or ACOT6
   KEGG R08273

60. MAR00438, EC 3.1.2.2
   10,13,16-docosatrienoyl-CoA + H2O -> 10,13,16-docosatriynoic acid + CoA + H+  (cytosol)
   Genes: ACOT7 or ACOT2 or BAAT or ACOT4 or ACOT1 or ACOT6

61. MAR03009, EC 3.1.2.2
   H2O + propanoyl-CoA -> CoA + H+ + propanoate  (peroxisome)
   Genes: ACOT7 or ACOT2 or BAAT or ACOT4 or ACOT1 or ACOT6
   Evidence: PMID 11013297, 11013297
   Rhea 40104, 40103; MetaNetX MNXR103712

62. Acetyl-CoA hydrolase, EC 3.1.2.27
   acetyl-CoA + H2O -> acetate + CoA + H+  (peroxisome)
   Genes: ACOT8
   Evidence: PMID 10092594, 16756494
   Rhea 20290, 20289; KEGG R00227; MetaNetX MNXR95363

63. Formyl-CoA hydrolase
   formyl-CoA + H2O -> CoA + formate + H+  (peroxisome)
   Evidence: PMID 9166898
   Rhea 19742, 19741; KEGG R00521; MetaNetX MNXR99473

64. Formyl-CoA hydrolase
   formyl-CoA + H2O -> CoA + formate + H+  (cytosol)
   Evidence: PMID 9166898
   Rhea 19742, 19741; KEGG R00521; MetaNetX MNXR99473

Genes: ACOT7, ACOT2, ACOT9, BAAT, ACOT4, ACOT1, ACOT6, ACOT8